adenine and adenosine salvage V in an organism or community that the file does not name
Subsystem of Pelethosoma_sp944332155_corn_gapFilled_adapted (ParkinsonLab/Chicken_microbiome), a genome-scale metabolic model of an organism or community that the file does not name. It holds 11 reactions and 2 genes.

reaction | equation | compartment | EC | gene rule | PMID
rxn01138_c0: Adenosine:phosphate alpha-D-ribosyltransferase | Phosphate + Adenosine <-> Adenine + Ribose 1-phosphate | cytosol | 2.4.2.1 | k141_139_5759_5061 | -
rxn01859_c0: Deoxyadenosine:orthophosphate ribosyltransferase | Phosphate + Deoxyadenosine <-> Adenine + deoxyribose-1-phosphate | cytosol | 2.4.2.1 | k141_139_5759_5061 | -
rxn01446_c0: Deoxyguanosine:orthophosphate ribosyltransferase | Phosphate + Deoxyguanosine <-> Guanine + deoxyribose-1-phosphate | cytosol | 2.4.2.2, 2.4.2.4 | k141_139_5759_5061 or k141_161_6095_4923 | -
rxn01548_c0: guanosine:phosphate alpha-D-ribosyltransferase | Phosphate + Guanosine <-> Ribose 1-phosphate + Guanine | cytosol | 2.4.2.1 | k141_139_5759_5061 | -
rxn01358_c0: inosine:phosphate alpha-D-ribosyltransferase | Phosphate + Inosine <-> Ribose 1-phosphate + HYXN | cytosol | 2.4.2.1 | k141_139_5759_5061 | -
rxn01985_c0: Deoxyinosine:orthophosphate ribosyltransferase | Phosphate + Deoxyinosine <-> HYXN + deoxyribose-1-phosphate | cytosol | 2.4.2.2, 2.4.2.4 | k141_139_5759_5061 or k141_161_6095_4923 | -
rxn01799_c0: deoxyuridine:orthophosphate 2-deoxy-D-ribosyltransferase | Phosphate + Deoxyuridine <-> deoxyribose-1-phosphate + Uracil | cytosol | 2.4.2.2, 2.4.2.4 | k141_139_5759_5061 or k141_161_6095_4923 | -
rxn01684_c0: purine-nucleoside:phosphate ribosyltransferase | Phosphate + Nebularine <-> Ribose 1-phosphate + Purine | cytosol | 2.4.2.1 | k141_139_5759_5061 | -
rxn01646_c0: N-Ribosylnicotinamide:orthophosphate ribosyltransferase | Phosphate + N-Ribosylnicotinamide -> H+ + Ribose 1-phosphate + Nicotinamide | cytosol | 2.4.2.1 | k141_139_5759_5061 | -
rxn01647_c0: Nicotinate D-ribonucleoside:orthophosphate ribosyltransferase | Phosphate + Nicotinate D-ribonucleoside -> H+ + Ribose 1-phosphate + Niacin | cytosol | 2.4.2.1 | k141_139_5759_5061 | -
rxn01649_c0: Xanthosine:orthophosphate ribosyltransferase | Phosphate + Xanthosine -> Ribose 1-phosphate + XAN | cytosol | 2.4.2.1 | k141_139_5759_5061 | -